SRR9220400.asm1 (Gibbons-Lab/2021_microbiome_course_data): Folate Metabolism
Organism: an organism or community that the file does not name
17 reactions and 22 genes.
The model file names no subsystems; reactions are grouped by the subsystem or pathway that their identifiers have in BiGG, VMH, KEGG or MetaCyc, so a group may be only a fragment of its pathway.

1. Alkaline phosphatase  Dihydroneopterin, EC 3.1.3.1
   2-Amino-4-hydroxy-6-(erythro-1,2,3-trihydroxypropyl)dihydropteridine triphosphate + 3 H2O -> Dihydroneopterin + 2 H+ + 3 Phosphate  (cytosol)
   Genes: k141_154_111 or k141_39_33

2. Folate reductase, EC 1.5.1.3
   Folate + NADPH + H+ -> 7,8-Dihydrofolate + NADP+  (cytosol)
   Genes: k141_139_215

3. Glycolaldehyde dehydrogenase, EC 1.2.1.21
   Glycolaldehyde + H2O + NAD+ -> Glycolate + 2 H+ + NADH  (cytosol)
   Genes: k141_115_54 or k141_129_44 or k141_139_113 or k141_154_178 or k141_26_106 or k141_26_49

4. 2-amino-4-hydroxy-6-hydroxymethyldihydropteridine diphosphokinase
   2 Amino 4 hydroxy 6 hydroxymethyl 7 8 dihydropteridine + ATP -> 2 Amino 4 hydroxy 6 hydroxymethyl 7 8 dihydropteridine diphosphate + AMP + H+  (cytosol)
   Genes: k141_139_305 or k141_177_160

5. Dihydropteroate synthase, EC 2.5.1.15
   2 Amino 4 hydroxy 6 hydroxymethyl 7 8 dihydropteridine diphosphate + 4-Aminobenzoate -> Dihydropteroate + Diphosphate  (cytosol)
   Genes: k141_177_160

6. Aminomethyltransferase, EC 2.1.2.10
   5-Formyltetrahydrofolate + H+ -> H2O + 5,10-Methenyltetrahydrofolate  (cytosol)
   Genes: k141_108_78 or k141_108_84

7. Methenyltetrahydrofolate cyclohydrolase, EC 1.5.1.15, 3.5.4.9
   H2O + 5,10-Methenyltetrahydrofolate <-> 10-Formyltetrahydrofolate + H+  (cytosol)
   Genes: k141_109_18

8. Formyltetrahydrofolate deformylase, EC 3.5.1.10
   10-Formyltetrahydrofolate + H2O -> Formate + H+ + 5,6,7,8-Tetrahydrofolate  (cytosol)
   Genes: k141_83_5

9. Formate-tetrahydrofolate ligase, EC 6.3.4.3
   ATP + Formate + 5,6,7,8-Tetrahydrofolate -> 10-Formyltetrahydrofolate + ADP + Phosphate  (cytosol)
   Genes: k141_109_18

10. Glycine Cleavage System, EC 1.4.4.2, 1.8.1.4, 2.1.2.10
   Glycine + NAD+ + 5,6,7,8-Tetrahydrofolate -> CO2 + 5,10-Methylenetetrahydrofolate + NADH + Ammonium  (cytosol)
   Genes: k141_108_85 or (k141_108_84 and k141_108_85 and k141_108_86 and k141_139_279)

11. Methylenetetrahydrofolate dehydrogenase (NADP), EC 1.5.1.5
   5,10-Methylenetetrahydrofolate + NADP+ <-> 5,10-Methenyltetrahydrofolate + NADPH  (cytosol)
   Genes: k141_109_18

12. Methenyltetrahydrofolate cyclohydrolase, EC 1.5.1.15, 3.5.4.9
   H2O + 5,10-Methenyltetrahydrofolate -> 10-Formyltetrahydrofolate + H+  (cytosol)
   Genes: k141_109_18

13. Tetrahydrofolate aminomethyltransferase, EC 2.1.2.10
   H2O + 5,10-Methenyltetrahydrofolate -> 5-Formyltetrahydrofolate + H+  (cytosol)
   Genes: k141_0_103

14. 5 formethyltetrahydrofolate cyclo ligase, EC 6.3.3.2
   5-Formyltetrahydrofolate + ATP -> ADP + 5,10-Methenyltetrahydrofolate + Phosphate  (cytosol)
   Genes: k141_108_78

15. Methylenetetrahydrofolate dehydrogenase  NAD, EC 1.5.1.15
   5,10-Methylenetetrahydrofolate + NAD+ -> 5,10-Methenyltetrahydrofolate + NADH  (cytosol)
   Genes: k141_109_18 or k141_132_178

16. 5,10-methylenetetrahydrofolate reductase (NADH), EC 1.5.1.20
   2 H+ + 5,10-Methylenetetrahydrofolate + NADH -> 5-Methyltetrahydrofolate + NAD+  (cytosol)
   Genes: k141_71_112

17. 5 10 methylenetetrahydrofolatereductase  NADPH, EC 1.5.1.20
   2 H+ + 5,10-Methylenetetrahydrofolate + NADPH -> 5-Methyltetrahydrofolate + NADP+  (cytosol)
   Genes: k141_132_186 or k141_71_112